# Phospholipid Biosynthesis CL(14:0/16:0/14:0/16:1(9Z)) (SMP0602845)

Organism: Escherichia coli O157:H7 str. Sakai
Category: Metabolite Pathway / Metabolic

## Summary
Phospholipids are membrane components in E. coli. The major phospholipids of E. coli are phosphatidylethanolamine, phosphatidylglycerol, and cardiolipin. All phospholipids contain sn-glycerol-3-phosphate esterified with fatty acids at the sn-1 and sn-2 positions. The reaction starts from a glycerone phosphate (dihydroxyacetone phosphate) produced in glycolysis. The glycerone phosphate is transformed into an sn-glycerol 3-phosphate (glycerol 3 phosphate) by NADPH-driven glycerol-3-phosphate dehydrogenase. sn-Glycerol 3-phosphate is transformed to a 1-acyl-sn-glycerol 3-phosphate (lysophosphatidic acid). This can be achieved by an sn-glycerol-3-phosphate acyltransferase that interacts either with a long-chain acyl-CoA or with an acyl-[acp]. The 1-acyl-sn-glycerol 3-phosphate is transformed into a 1,2-diacyl-sn-glycerol 3-phosphate (phosphatidic acid) through a 1-acylglycerol-3-phosphate O-acyltransferase. This compound is then converted into a CPD-diacylglycerol through a CTP phosphatidate cytididyltransferase. CPD-diacylglycerol can be transformed either into an L-1-phosphatidylserine or an L-1-phosphatidylglycerol-phosphate through a phosphatidylserine synthase or a phosphatidylglycerophosphate synthase, respectively. The L-1-phosphatidylserine transforms into L-1-phosphatidylethanolamine through a phosphatidylserine decarboxylase. On the other hand, L-1-phosphatidylglycerol-phosphate gets transformed into an L-1-phosphatidyl-glycerol through a phosphatidylglycerophosphatase. These 2 products combine to produce a cardiolipin and an ethanolamine. The L-1 phosphatidyl-glycerol can also interact with cardiolipin synthase resulting in a glycerol and a cardiolipin.

## References
PMID 8041620, PMID 9278503, PMID 16738553, PMID 10074094, PMID 6251087, PMID 6997313, PMID 1557036, PMID 2995358, PMID 2002065, PMID 9205837, PMID 3042771, PMID 7610040, PMID 3003065, PMID 8195097, PMID 9097040, PMID 2846511, PMID 8940025